One subsystem of SRR9220113.asm1 (Gibbons-Lab/2021_microbiome_course_data), a genome-scale metabolic model of an organism or community that the file does not name: 5 reactions and 17 genes.
The model file names no subsystems; reactions are grouped by the subsystem or pathway that their identifiers have in BiGG, VMH, KEGG or MetaCyc, so a group may be only a fragment of its pathway.

1. Menaquinol oxidase  71 protons
   2 H+ [cytosol] + Menaquinol 7 [cytosol] + 0.5 O2 [cytosol] -> H2O [cytosol] + 2 H+ [extracellular space] + Menaquinone 7 [cytosol]
   Genes: (k141_118_13 and k141_118_14) or (k141_98_25 and k141_98_26) or (k141_287_148 and k141_325_15 and k141_325_16 and k141_98_26)
   MetaNetX MNXR97037

2. Menauinol oxidase  72 protons
   4 H+ [cytosol] + Menaquinol 7 [cytosol] + 0.5 O2 [cytosol] -> H2O [cytosol] + 4 H+ [extracellular space] + Menaquinone 7 [cytosol]
   Genes: k141_118_12 and k141_118_13 and k141_118_14
   MetaNetX MNXR97038

3. FMN reductase  NADPH dependent
   FMN C17H19N4O9P + H+ + NADPH -> Flavin mononucleotide reduced C17H21N4O9P + NADP+  (cytosol)
   Genes: k141_127_26
   MetaNetX MNXR99608

4. Heme O synthase, EC 2.5.1.-
   Farnesyl diphosphate + H2O + Protoheme -> Heme O C49H56FeN4O5 + Diphosphate  (cytosol)
   Genes: k141_118_16
   Rhea 28070, 28071; KEGG R07411; MetaNetX MNXR100596

5. Nitrate reductase
   2 H+ [cytosol] + Menaquinol 7 [cytosol] + Nitrate [cytosol] -> H2O [cytosol] + 2 H+ [extracellular space] + Menaquinone 7 [cytosol] + Nitrite [cytosol]
   Genes: k141_91_28 or (k141_90_1 and k141_91_28) or (k141_131_7 and k141_53_11 and k141_53_8) or (k141_53_10 and k141_53_11 and k141_53_9)
   MetaNetX MNXR102059

Genes: k141_118_13, k141_118_14, k141_98_25, k141_98_26, k141_287_148, k141_325_15, k141_325_16, k141_118_12, k141_127_26, k141_118_16, k141_91_28, k141_90_1, k141_131_7, k141_53_11, k141_53_8, k141_53_10, k141_53_9

Subsystem: Membrane bioenergetics